Organism: Bos taurus
Category: Metabolite Pathway / Metabolic
Propagated by homology from SMP0019176

Summary
A triglyceride (TG, triacylglycerol, TAG, or triacylglyceride) is an ester derived from glycerol and three fatty acids. Triglycerides are the main constituents of body fat in humans and other animals, as well as vegetable fat. They are also present in the blood to enable the bidirectional transference of adipose fat and blood glucose from the liver, and are a major component of human skin oils. (Wikipedia) De novo biosynthesis of triglycerides is also known as the phosphatidic acid pathway, and it is mainly associated with the liver and adipose tissue. All membrane-localized enzymes are coloured dark green in the image. First, dihydroxyacetone phosphate (or glycerone phosphate) from glycolysis is used by the cytosolic enzyme glycerol-3-phosphate dehydrogenase [NAD(+)] to synthesize sn-glycerol 3-phosphate. Second, the mitochondrial outer membrane enzyme glycerol-3-phosphate acyltransferase esterifies an acyl-group to the sn-1 position of sn-glycerol 3-phosphate to form 1-acyl-sn-glycerol 3-phosphate (lysophosphatidic acid or LPA). The next three steps are localized to the endoplasmic reticulum membrane. The enzyme 1-acyl-sn-glycerol-3-phosphate acyltransferase converts LPA into phosphatidic acid (1,2-diacyl-sn-glycerol 3-phosphate) by esterifying an acyl-group to the sn-2 position of the glycerol backbone. Next, magnesium-dependent phosphatidate phosphatase catalyzes the conversion of phosphatidic acid into diacylglycerol. Last, the enzyme diacylglycerol O-acyltransferase synthesizes triacylglycerol from diacylglycerol and a fatty acyl-CoA.

Reactions among these elements
1. Dihydroxyacetone phosphate + NADH => Glycerol 3-phosphate + NAD; catalysed by Glycerol-3-phosphate dehydrogenase [NAD(+)], cytoplasmic (GPD1)
2. Eicosanoyl-CoA + Glycerol 3-phosphate => Coenzyme A + LysoPA(20:0/0:0); catalysed by Glycerol-3-phosphate acyltransferase (GNPAT)
3. LysoPA(20:0/0:0) + Erucoyl-CoA => Coenzyme A + PA(20:0/22:1(13Z)); catalysed by 1-Acyl-sn-glycerol-3-phosphate acyltransferase (AGPAT1)
4. PA(20:0/22:1(13Z)) + Water => DG(20:0/22:1(13Z)/0:0) + Phosphate; catalysed by Phosphatidate phosphatase
5. DG(20:0/22:1(13Z)/0:0) + Eicosatetraenoyl-CoA => TG(20:0/22:1(13Z)/20:4(8Z,11Z,14Z,17Z)) + Coenzyme A; catalysed by Diacylglycerol O-acyltransferase

Proteins
Glycerol-3-phosphate dehydrogenase [NAD(+)], cytoplasmic (GPD1, Q5EA88)

Metabolites
Coenzyme A; DG(20:0/22:1(13Z)/0:0); Dihydroxyacetone phosphate; Eicosanoyl-CoA; Eicosatetraenoyl-CoA; Erucoyl-CoA; Glycerol 3-phosphate; Hydrogen Ion; LysoPA(20:0/0:0); NAD; NADH; PA(20:0/22:1(13Z)); Phosphate; TG(20:0/22:1(13Z)/20:4(8Z,11Z,14Z,17Z)); Water

References
PMID 16305752, PMID 16276094, PMID 11860120, PMID 19393038, PMID 11827942, PMID 12077321

Pathway: De Novo Triacylglycerol Biosynthesis TG(20:0/22:1(13Z)/20:4(8Z,11Z,14Z,17Z)) (SMP0152807)